Glycine, serine and threonine metabolism in Eggerthella sp. CAG:1427 (metagenomic species pangenome msp_1217)
Subsystem of Gut microbiome atlas model msp_1217, a genome-scale metabolic model of Eggerthella sp. CAG:1427 (metagenomic species pangenome msp_1217). It holds 12 reactions.
The model file names no subsystems; reactions are grouped by the subsystem or pathway that their identifiers have in BiGG, VMH, KEGG or MetaCyc, so a group may be only a fragment of its pathway.

reaction | equation | compartment | EC | gene rule | PMID
rxn00337: ATP:L-aspartate 4-phosphotransferase | ATP + L-Aspartate + H+ <-> ADP + 4-Phospho-L-aspartate | cytosol | 2.7.2.4 | - | -
rxn01643: L-Aspartate-4-semialdehyde:NADP+ oxidoreductase (phosphorylating) | NADP + Phosphate + L-Aspartate4-semialdehyde <-> NADPH + 4-Phospho-L-aspartate | cytosol | 1.2.1.11 | - | -
rxn00420: L-O-Phosphoserine phosphohydrolase | H2O + phosphoserine -> Phosphate + L-Serine + H+ | cytosol | 3.1.3.3 | - | -
rxn00165: L-serine ammonia-lyase | L-Serine -> NH3 + Pyruvate | cytosol | 4.2.1.13, 4.3.1.15, 4.3.1.17, 4.3.1.19 | - | -
rxn00692: 5,10-Methylenetetrahydrofolate:glycine hydroxymethyltransferase | H2O + Glycine + 5-10-Methylenetetrahydrofolate <-> L-Serine + Tetrahydrofolate | cytosol | 2.1.2.1 | - | -
rxn01964: L-Serine hydro-lyase (adding indoleglycerol-phosphate) | L-Serine + Indoleglycerol phosphate -> H2O + L-Tryptophan + Glyceraldehyde3-phosphate | cytosol | 4.2.1.20 | - | -
rxn01068: L-Threonine:NAD+ oxidoreductase | NADH + H+ + L-2-Amino-acetoacetate -> NAD + L-Threonine | cytosol | 1.1.1.103 | - | -
rxn00737: L-threonine ammonia-lyase | L-Threonine -> NH3 + 2-Oxobutyrate | cytosol | 4.3.1.19 | - | -
rxn01300: ATP:L-homoserine O-phosphotransferase | ATP + L-Homoserine -> ADP + O-Phospho-L-homoserine | cytosol | 2.7.1.39 | - | -
rxn01069: O-Phospho-L-homoserine phospho-lyase (adding water) | H2O + O-Phospho-L-homoserine -> Phosphate + H+ + L-Threonine | cytosol | 4.2.3.1, 4.2.99.2 | - | -
rxn02914: 3-Phosphoserine:2-oxoglutarate aminotransferase | 2-Oxoglutarate + phosphoserine <-> L-Glutamate + 3-Phosphonooxypyruvate | cytosol | 2.6.1.52 | - | -
rxn01101: 3-Phospho-D-glycerate:NAD+ 2-oxidoreductase | NADH + H+ + 3-Phosphonooxypyruvate -> NAD + 3-Phosphoglycerate | cytosol | 1.1.1.95 | - | -